Cardiolipin Biosynthesis CL(22:5(4Z,7Z,10Z,13Z,16Z)/16:0/18:1(9Z)/18:2(9Z,12Z)) (SMP0682441)

Organism: Rattus norvegicus
Category: Metabolite Pathway / Metabolic
Propagated by homology from SMP0233887

Description:
Cardiolipin (CL) is an important component of the inner mitochondrial membrane where it constitutes about 20% of the total lipid composition. It is essential for the optimal function of numerous enzymes that are involved in mitochondrial energy metabolism (Wikipedia). Cardiolipin biosynthesis occurs mainly in the mitochondria, but there also exists an alternative synthesis route for CDP-diacylglycerol that takes place in the endoplasmic reticulum. This second route may supplement this pathway. All membrane-localized enzymes are coloured dark green in the image. First, dihydroxyacetone phosphate (or glycerone phosphate) from glycolysis is used by the cytosolic enzyme glycerol-3-phosphate dehydrogenase [NAD(+)] to synthesize sn-glycerol 3-phosphate. Second, the mitochondrial outer membrane enzyme glycerol-3-phosphate acyltransferase esterifies an acyl-group to the sn-1 position of sn-glycerol 3-phosphate to form 1-acyl-sn-glycerol 3-phosphate (lysophosphatidic acid or LPA). Third, the enzyme 1-acyl-sn-glycerol-3-phosphate acyltransferase converts LPA into phosphatidic acid (PA or 1,2-diacyl-sn-glycerol 3-phosphate) by esterifying an acyl-group to the sn-2 position of the glycerol backbone. PA is then transferred to the inner mitochondrial membrane to continue cardiolipin synthesis. Fourth, magnesium-dependent phosphatidate cytidylyltransferase catalyzes the conversion of PA into CDP-diacylglycerol. Fifth, CDP-diacylglycerol--glycerol-3-phosphate 3-phosphatidyltransferase synthesizes phosphatidylglycerophosphate (PGP). Sixth, phosphatidylglycerophosphatase and protein-tyrosine phosphatase dephosphorylates PGP to form phosphatidylglycerol (PG). Last, cardiolipin synthase catalyzes the synthesis of cardiolipin by transferring a phosphatidyl group from a second CDP-diacylglycerol to PG. It requires a divalent metal cation cofactor.

References:
PMID 15057822, PMID 22673903, PMID 15489334, PMID 15632090